One subsystem of Gut microbiome atlas model msp_1863, a genome-scale metabolic model of [Escherichia coli] CIM:MAG 560 (metagenomic species pangenome msp_1863): 5 reactions.
The model file names no subsystems; reactions are grouped by the subsystem or pathway that their identifiers have in BiGG, VMH, KEGG or MetaCyc, so a group may be only a fragment of its pathway.

1. Chloroacetaldehyde:NAD+ oxidoreductase, EC 1.2.1.3
   H2O + NAD + 2-Chloroethanal → NADH + 2 H+ + Chloroacetic acid  (cytosol)

2. trans-3-Chloro-2-propene-1-ol:NAD+ oxidoreductase, EC 1.1.1.1
   NAD + trans-3-Chloro-2-propene-1-ol ⇌ NADH + H+ + 3-Chloroallyl aldehyde  (cytosol)

3. rxn03552, EC 1.2.1.3
   H2O + 3-Chloroallyl aldehyde → 3 H+ + trans-3-Chloroacrylic acid  (cytosol)

4. cis-3-Chloro-2-propene-1-ol:NAD+ oxidoreductase, EC 1.1.1.1
   NAD + cis-3-Chloro-2-propene-1-ol ⇌ NADH + H+ + cis-3-Chloroallyl aldehyde  (cytosol)

5. rxn06890, EC 1.2.1.3
   H2O + cis-3-Chloroallyl aldehyde → 3 H+ + cis-3-Chloroacrylic acid  (cytosol)

Subsystem: Chloroalkane and chloroalkene degradation